Fructose and mannose metabolism in Propionibacterium sp 409 HC1
Subsystem of AGORA2 Propionibacterium sp 409 HC1, a genome-scale metabolic model of Propionibacterium sp 409 HC1, version 2.01. It holds 6 reactions and 8 genes.
Reactions are grouped by the subsystem they have in other AGORA2 strains.

reaction | equation | compartment | EC | gene rule | PMID
FBA2: D-Fructose 1-Phosphate D-Glyceraldehyde-3-Phosphate-Lyase | D-Fructose 1-phosphate ⇌ Dihydroxyacetone phosphate + D-Glyceraldehyde | cytoplasm | 4.1.2.13 | HMPREF9947_RS05400 | -
FCI: L-fucose isomerase | L-fucose ⇌ L-fuculose | cytoplasm | 5.3.1.25 | HMPREF9947_RS04085 or HMPREF9947_RS04080 | -
MAN1PT: mannose-1-phosphate guanylyltransferase | GTP + H+ + D-Mannose 1-phosphate → GDP-alpha-D-mannose(2-) + Diphosphate | cytoplasm | 2.7.7.13 | HMPREF9947_RS03180 | -
MAN6PI: Mannose-6-Phosphate Isomerase | D-Mannose 6-phosphate ⇌ D-Fructose 6-phosphate | cytoplasm | 5.3.1.8 | HMPREF9947_RS08265 or HMPREF9947_RS07090 or HMPREF9947_RS0111530 | -
SBTD_D2: D-Sorbitol Dehydrogenase (D-Fructose Producing) | NAD+ + D-glucitol → D-Fructose + H+ + NADH | cytoplasm | 1.1.1.14, 1.1.1.15 | HMPREF9947_RS03805 | -
HEX7: Hexokinase (D-Fructose:ATP) | ATP + D-Fructose → ADP + D-Fructose 6-phosphate + H+ | cytoplasm | 2.7.1.1, 2.7.1.4 | - | -

Genes: HMPREF9947_RS05400, HMPREF9947_RS04085, HMPREF9947_RS04080, HMPREF9947_RS03180, HMPREF9947_RS08265, HMPREF9947_RS07090, HMPREF9947_RS0111530, HMPREF9947_RS03805